The Consensus Genome-Scale Metabolic Model of Yeast (hongzhonglu/digital_cell_course): Nicotinate and nicotinamide metabolism
Organism: Saccharomyces cerevisiae S288C
13 reactions and 16 genes.

1. NAD diphosphatase, EC 3.6.1.22
   H2O + NAD → AMP + 2 H+ + NMN  (peroxisome)
   Genes: NPY1
   KEGG R00103; MetaNetX MNXR101861

2. NAD nucleosidase nuclear, EC 3.5.1.-
   H2O + NAD → ADP-ribose + H+ + nicotinamide  (nucleus)
   Genes: SIR2 or HST4 or HST1 or HST3 or HST2
   Evidence: PMID 17482543
   KEGG R00102; MetaNetX MNXR101888

3. NADH kinase, EC 2.7.1.23, 2.7.1.86
   ATP + NADH → ADP + H+ + NADPH  (cytoplasm)
   Genes: YEF1 or UTR1
   Evidence: PMID 15978040
   KEGG R00105; MetaNetX MNXR106390

4. NAPRtase, EC 6.3.4.21
   ATP + H+ + nicotinate + PRPP → ADP + diphosphate + nicotinic acid D-ribonucleotide + phosphate  (mitochondrion)
   Genes: NPT1
   KEGG R01724; MetaNetX MNXR101909

5. nicotinate-nucleotide diphosphorylase (carboxylating), EC 2.4.2.19
   2 H+ + PRPP + quinolinate → CO2 + diphosphate + nicotinic acid D-ribonucleotide  (cytoplasm)
   Genes: BNA6
   KEGG R03348; MetaNetX MNXR101980

6. nicotinate-nucleotide adenylyltransferase, EC 2.7.7.1, 2.7.7.18
   ATP + H+ + nicotinic acid D-ribonucleotide → deamido-NAD(+) + diphosphate  (cytoplasm)
   Genes: NMA2 or NMA1
   Evidence: PMID 15078171
   KEGG R03005; MetaNetX MNXR101978

7. NAD synthase, EC 6.3.5.1
   ATP + deamido-NAD(+) + H2O + L-glutamine → AMP + diphosphate + H+ + L-glutamate + NAD  (cytoplasm)
   Genes: QNS1
   Evidence: PMID 12771147
   KEGG R00257; MetaNetX MNXR97678

8. nicotinate-nucleotide diphosphorylase (carboxylating), EC 2.4.2.19
   2 H+ + PRPP + quinolinate → CO2 + diphosphate + nicotinic acid D-ribonucleotide  (mitochondrion)
   Genes: BNA6
   KEGG R03348; MetaNetX MNXR101980

9. purine-nucleoside phosphorylase, EC 2.4.2.1, 2.4.2.28, 3.2.2.3
   nicotinamide riboside + phosphate → alpha-D-ribose 1-phosphate(2-) + H+ + nicotinamide  (cytoplasm)
   Genes: PNP1
   Evidence: PMID 17482543
   KEGG R02294; MetaNetX MNXR103048

10. nicotinamidase, EC 3.5.1.19
   H2O + nicotinamide → ammonium + nicotinate  (cytoplasm)
   Genes: PNC1
   KEGG R01268; MetaNetX MNXR101977

11. NAPRtase, EC 6.3.4.21
   ATP + H+ + nicotinate + PRPP → ADP + diphosphate + nicotinic acid D-ribonucleotide + phosphate  (cytoplasm)
   Genes: NPT1
   KEGG R01724; MetaNetX MNXR101909

12. nicotinamide N-methyltransferase, EC 2.1.1.-
   nicotinamide + S-adenosyl-L-methionine → 1-methylnicotinamide + S-adenosyl-L-homocysteine  (cytoplasm)
   Genes: NNT1
   Evidence: PMID 12736687
   KEGG R01269; MetaNetX MNXR101981

13. deamino-NAD diphosphatase, EC 3.6.1.22
   H2O + deamido-NAD(+) → AMP + 2 H+ + nicotinic acid D-ribonucleotide  (peroxisome)
   Genes: NPY1
   KEGG R03004; MetaNetX MNXR190936
   Note: New rxns from databases curation (PR #304)

Genes: NPY1, SIR2, HST4, HST1, HST3, HST2, QNS1, YEF1, UTR1, NPT1, PNC1, NNT1, NMA2, NMA1, BNA6, PNP1